One subsystem of Path2Models BMID000000142497, a genome-scale metabolic model of Candidatus Portiera aleyrodidarum BT-QVLC: 7 reactions and 6 genes.
The model assigns no subsystems; reactions are grouped by the KEGG pathway of their KEGG reaction, so a group may be only a fragment of its pathway. Arrows are two-way because the pipeline did not curate directions.

1. ATP:D-ribose-5-phosphate diphosphotransferase, EC 2.7.6.1
   H(+) + AMP + 5-phosphoribosyl diphosphate <=> ATP + D-ribose 5-phosphate  (intracellular)
   Genes: PAQ_254

2. polyribonucleotide:phosphate adenylyltransferase, EC 2.7.7.8
   A 3'-phosphopolynucleotide + phosphate <=> A 3'-phosphopolynucleotide + ADP  (intracellular)
   Genes: PAQ_140

3. ATP:polynucleotide adenylyltransferase, EC 2.7.7.19, 2.7.7.48, 2.7.7.6
   ATP + A 3'-phosphopolynucleotide <=> diphosphate(3-) + A 3'-phosphopolynucleotide  (intracellular)
   Genes: PAQ_072 or PAQ_073 or PAQ_103

4. polyribonucleotide:phosphate guanylyltransferase, EC 2.7.7.8
   A 3'-phosphopolynucleotide + phosphate <=> GDP(2-) + A 3'-phosphopolynucleotide  (intracellular)
   Genes: PAQ_140

5. GTP:RNA guanylyltransferase (DNA-directed), EC 2.7.7.48, 2.7.7.6
   A 3'-phosphopolynucleotide + GTP <=> diphosphate(3-) + A 3'-phosphopolynucleotide  (intracellular)
   Genes: PAQ_072 or PAQ_073 or PAQ_103

6. Deoxyadenosine 5'-triphosphate:DNA deoxynucleotidyltransferase (DNA-directed), EC 2.7.7.7
   diphosphate(3-) + DNA <=> dATP + DNA  (intracellular)
   Genes: PAQ_177

7. Deoxyguanosine 5'-triphosphate:DNA deoxynucleotidyltransferase (DNA-directed), EC 2.7.7.7
   diphosphate(3-) + DNA <=> dGTP(3-) + DNA  (intracellular)
   Genes: PAQ_177

Genes: PAQ_254, PAQ_140, PAQ_072, PAQ_073, PAQ_103, PAQ_177

Subsystem: Purine metabolism